Nitrogen metabolism in an organism or community that the file does not name
Subsystem of G177_gf (liaochen1988/Deep_learning_metabolomics_Sergei), a genome-scale metabolic model of an organism or community that the file does not name. It holds 3 reactions.
The model file names no subsystems; reactions are grouped by the subsystem or pathway that their identifiers have in BiGG, VMH, KEGG or MetaCyc, so a group may be only a fragment of its pathway.

reaction | equation | compartment | EC | gene rule | PMID
ALLTN: Allantoinase | Allantoin + H2O → Allantoate + H+ | cytosol | 3.5.2.5 | - | -
NTRIR3pp: Nitrite Reductase (Ubiquinole-8, periplasm) | 2 H+ [periplasm] + Nitrite [periplasm] + 3 Ubiquinol-8 [cytosol] → 2 H2O [periplasm] + Ammonium [periplasm] + 3 Ubiquinone-8 [cytosol] | several | - | - | -
UGLYCH: Ureidoglycolate hydrolase | H2O + 2 H+ + (-)-Ureidoglycolate → CO2 + Glyoxylate + 2 Ammonium | cytosol | 3.5.1.116, 3.5.3.19 | - | -